Galactose metabolism in Helicobacter pylori Shi169
Subsystem of AGORA2 Helicobacter pylori Shi169, a genome-scale metabolic model of Helicobacter pylori Shi169, version 2.01. It holds 4 reactions and 8 genes.
Reactions are grouped by the subsystem they have in other AGORA2 strains.

reaction | equation | compartment | EC | gene rule | PMID
DDPGALA: 2-dehydro-3-deoxy-6-phosphogalactonate aldolase | 2-Dehydro-3-deoxy-D-galactonate 6-phosphate <=> Glyceraldehyde 3-phosphate + Pyruvate | cytoplasm | 4.1.2.21 | WP_000857002.1 or HPSH169_RS07310 or HPSH169_RS04030 | -
GALU: UTP-Glucose-1-Phosphate Uridylyltransferase | D-Glucose 1-phosphate + proton + UTP <=> Diphosphate + UDPglucose | cytoplasm | 2.7.7.9 | HPSH169_RS03220 or galU [WP_000591466.1] | -
UDPG4E: UDPglucose 4-Epimerase | UDPglucose <=> UDP-D-galactose(2-) | cytoplasm | 5.1.3.2 | HPSH169_RS05290 or WP_001196133.1 | -
LHAH: 1,4-Lactone hydroxyacylhydrolase | 1,4-Lactone + Water <=> 4-Hydroxyacid + proton | cytoplasm | - | WP_000173943.1 | -